# One carbon pool by folate - Brachyspira hyodysenteriae WA1
KEGG pathway bhy00670
Organism: Brachyspira hyodysenteriae WA1 (Prokaryotes > Bacteria > Spirochaetota > Brachyspira)
Derived from the reference map by orthology, which does not show that the pathway is active here.
Only part of this genome's gene assignments is listed here.
Class: Metabolism > Metabolism of cofactors and vitamins

[C1-unit interconversion, prokaryotes (module M00140, complete in this genome)]
1) Tetrahydrofolate <=> 5,10-Methylenetetrahydrofolate. 5,10-Methylenetetrahydrofolate + Glycine + H2O <=> Tetrahydrofolate + L-Serine (R00945, EC 2.1.2.1). Catalysed by glycine hydroxymethyltransferase: glyA (BHWA1_02380).
2) 5,10-Methylenetetrahydrofolate <=> 5,10-Methenyltetrahydrofolate. 5,10-Methylenetetrahydrofolate + NADP+ <=> 5,10-Methenyltetrahydrofolate + NADPH (R01220, EC 1.5.1.5). Catalysed by methylenetetrahydrofolate dehydrogenase (NADP+) / methenyltetrahydrofolate cyclohydrolase: folD (BHWA1_01765).
3) 5,10-Methenyltetrahydrofolate <=> 10-Formyltetrahydrofolate. 5,10-Methenyltetrahydrofolate + H2O <=> 10-Formyltetrahydrofolate + H+ (R01655, EC 3.5.4.9). Catalysed by methylenetetrahydrofolate dehydrogenase (NADP+) / methenyltetrahydrofolate cyclohydrolase: folD.
4) 10-Formyltetrahydrofolate <=> Tetrahydrofolate. Tetrahydrofolate + Formate + ATP <=> ADP + Orthophosphate + 10-Formyltetrahydrofolate (R00943, EC 6.3.4.3). Catalysed by formate--tetrahydrofolate ligase: fhs (BHWA1_02387).

[Further reactions]
  L-Methionine => S-Adenosyl-L-methionine. Orthophosphate + Diphosphate + S-Adenosyl-L-methionine <=> ATP + L-Methionine + H2O (R00177, EC 2.5.1.6). Catalysed by S-adenosylmethionine synthetase: metK (BHWA1_02419).
  5-Methyltetrahydrofolate <=> Tetrahydrofolate. 5-Methyltetrahydrofolate + L-Homocysteine <=> Tetrahydrofolate + L-Methionine (R00946, EC 2.1.1.13). Catalysed by 5-methyltetrahydrofolate--homocysteine methyltransferase: metH (BHWA1_00464), metH (BHWA1_00465).
  5,10-Methylenetetrahydrofolate <=> Dihydrofolate. dUMP + 5,10-Methylenetetrahydrofolate <=> Dihydrofolate + dTMP (R02101, EC 2.1.1.45). Catalysed by thymidylate synthase: thyA (BHWA1_00171).
  Dihydrofolate <=> Tetrahydrofolate. Tetrahydrofolate + NAD+ <=> Dihydrofolate + NADH + H+ (R00936, EC 1.5.1.3). Catalysed by dihydrofolate reductase: folA (BHWA1_00172).
  Dihydrofolate <=> Tetrahydrofolate. Tetrahydrofolate + NADP+ <=> Dihydrofolate + NADPH + H+ (R00939, EC 1.5.1.3). Catalysed by dihydrofolate reductase: folA.
  Folinic acid => 5,10-Methenyltetrahydrofolate. ATP + Folinic acid + H+ <=> ADP + Orthophosphate + 5,10-Methenyltetrahydrofolate (R02301, EC 6.3.3.2). Catalysed by 5-formyltetrahydrofolate cyclo-ligase: BHWA1_02280.
  5,10-Methenyltetrahydrofolate => Tetrahydrofolate. 5'-Phosphoribosylglycinamide + 5,10-Methenyltetrahydrofolate + H2O <=> 5'-Phosphoribosyl-N-formylglycinamide + Tetrahydrofolate (R04326, EC 2.1.2.2). Catalysed by phosphoribosylglycinamide formyltransferase 1: purN (BHWA1_01444).
  10-Formyltetrahydrofolate <=> Tetrahydrofolate. 10-Formyltetrahydrofolate + 5'-Phosphoribosylglycinamide <=> Tetrahydrofolate + 5'-Phosphoribosyl-N-formylglycinamide (R04325, EC 2.1.2.2). Catalysed by phosphoribosylglycinamide formyltransferase 1: purN.
  10-Formyltetrahydrofolate <=> Tetrahydrofolate. 10-Formyltetrahydrofolate + 1-(5'-Phosphoribosyl)-5-amino-4-imidazolecarboxamide <=> Tetrahydrofolate + 1-(5'-Phosphoribosyl)-5-formamido-4-imidazolecarboxamide (R04560, EC 2.1.2.3). Catalysed by phosphoribosylaminoimidazolecarboxamide formyltransferase / IMP cyclohydrolase: purH (BHWA1_02509).
  Folate => Tetrahydrofolate. Tetrahydrofolate + 2 NAD+ <=> Folate + 2 NADH + 2 H+ (R00937, EC 1.5.1.3). Catalysed by dihydrofolate reductase: folA.
  Folate => Tetrahydrofolate. Tetrahydrofolate + 2 NADP+ <=> Folate + 2 NADPH + 2 H+ (R00940, EC 1.5.1.3). Catalysed by dihydrofolate reductase: folA.
  Folate <=> Dihydrofolate. Dihydrofolate + NAD+ <=> Folate + NADH + H+ (R02235, EC 1.5.1.3). Catalysed by dihydrofolate reductase: folA.
  Folate <=> Dihydrofolate. Dihydrofolate + NADP+ <=> Folate + NADPH + H+ (R02236, EC 1.5.1.3). Catalysed by dihydrofolate reductase: folA.

[Modules complete in this genome]
  C1-unit interconversion, prokaryotes (M00140)
